One subsystem of 85698.0 (lanl/friendlyNets), a genome-scale metabolic model of Achromobacter xylosoxidans: 18 reactions and 44 genes.
The model file names no subsystems; reactions are grouped by the subsystem or pathway that their identifiers have in BiGG, VMH, KEGG or MetaCyc, so a group may be only a fragment of its pathway.

1. D-Glyceraldehyde-3-phosphate:NAD+ oxidoreductase(phosphorylating), EC 1.2.1.12, 1.2.1.59
   NAD + Phosphate + Glyceraldehyde3-phosphate <=> 1,3-Bisphospho-D-glycerate + NADH + H+  (cytosol)
   Genes: gap

2. ATP:3-phospho-D-glycerate 1-phosphotransferase, EC 2.7.2.3
   ATP + 3-Phosphoglycerate <=> ADP + 1,3-Bisphospho-D-glycerate  (cytosol)
   Genes: I6I48_RS30205

3. GTP:oxaloacetate carboxy-lyase (adding GTP;phosphoenolpyruvate-forming), EC 4.1.1.32
   Oxaloacetate + GTP => CO2 + GDP + Phosphoenolpyruvate  (cytosol)
   Genes: I6I48_RS17035

4. 2-phospho-D-glycerate hydro-lyase (phosphoenolpyruvate-forming), EC 4.2.1.11
   2-Phospho-D-glycerate <=> H2O + Phosphoenolpyruvate  (cytosol)
   Genes: WP_112957684.1 or eno

5. beta-D-Glucose 6-phosphate ketol-isomerase, EC 5.3.1.9
   beta-D-Glucose 6-phosphate <=> D-fructose-6-phosphate  (cytosol)
   Genes: WP_006385899.1 or WP_024069818.1 or WP_054443903.1

6. (S)-Lactate:NAD+ oxidoreductase, EC 1.1.1.27
   NAD + L-Lactate <=> NADH + Pyruvate + H+  (cytosol)
   Genes: WP_112957300.1 or WP_054502256.1 or I6I48_RS04305 or WP_024068784.1 or WP_112957486.1 or WP_024070549.1

7. ATP:pyruvate 2-O-phosphotransferase, EC 2.7.1.40
   ATP + Pyruvate => ADP + Phosphoenolpyruvate + H+  (cytosol)
   Genes: pyk

8. pyruvate:thiamin diphosphate acetaldehydetransferase (decarboxylating), EC 1.2.4.1, 2.2.1.6, 4.1.1.1
   Pyruvate + TPP + H+ => CO2 + 2-Hydroxyethyl-ThPP  (cytosol)
   Genes: WP_045952806.1 or WP_054472978.1 or aceE or (ilvN and I6I48_RS10805)

9. 2-(alpha-Hydroxyethyl)thiamine diphosphate:lipoamide, EC 1.2.4.1
   2-Hydroxyethyl-ThPP + Lipoamide <=> S-Acetyldihydrolipoamide + TPP  (cytosol)
   Genes: WP_045952806.1 or WP_054472978.1 or aceE

10. acetyl-CoA:enzyme N6-(dihydrolipoyl)lysine S-acetyltransferase, EC 2.3.1.12
   Acetyl-CoA + Dihydrolipoamide <=> CoA + S-Acetyldihydrolipoamide  (cytosol)
   Genes: WP_024068619.1 or WP_054444581.1

11. D-glyceraldehyde-3-phosphate aldose-ketose-isomerase, EC 5.3.1.1
   Glyceraldehyde3-phosphate <=> Glycerone-phosphate  (cytosol)
   Genes: tpiA

12. 2-Phospho-D-glycerate 2,3-phosphomutase, EC 5.4.2.1, 5.4.2.11, 5.4.2.12
   2-Phospho-D-glycerate <=> 3-Phosphoglycerate  (cytosol)
   Genes: gpmA

13. Ethanol:NAD+ oxidoreductase, EC 1.1.1.1, 1.1.1.71
   Ethanol + NAD <=> NADH + H+ + Acetaldehyde  (cytosol)
   Genes: WP_020926756.1 or I6I48_RS19880 or WP_112957153.1 or I6I48_RS05440 or WP_112957301.1

14. Acetaldehyde:NAD+ oxidoreductase, EC 1.2.1.3, 1.2.1.5
   H2O + NAD + Acetaldehyde => NADH + Acetate + 2 H+  (cytosol)
   Genes: WP_006384406.1 or I6I48_RS17745 or WP_038503174.1 or WP_020926201.1 or WP_054516470.1

15. Acetate:CoA ligase (ADP-forming), EC 6.2.1.13
   Acetate + ATP + CoA => ADP + Phosphate + Acetyl-CoA  (cytosol)
   Genes: WP_112957196.1 or WP_035183690.1 or WP_024069675.1

16. Acetate:CoA ligase (AMP-forming), EC 6.2.1.1
   ATP + CoA + Acetate => PPi + AMP + Acetyl-CoA + H+  (cytosol)
   Genes: WP_112957366.1 or I6I48_RS11950 or WP_024068484.1 or WP_112957352.1

17. Acetaldehyde:NADP+ oxidoreductase, EC 1.2.1.3, 1.2.1.4, 1.2.1.5
   H2O + NADP + Acetaldehyde <=> NADPH + Acetate + 2 H+  (cytosol)
   Genes: WP_026383278.1

18. alpha-D-Glucose 1-phosphate 1,6-phosphomutase, EC 5.4.2.2, 5.4.2.5
   Glucose-1-phosphate <=> D-glucose-6-phosphate  (cytosol)
   Genes: I6I48_RS27375 or WP_054442659.1

Genes: WP_045952806.1, WP_054472978.1, aceE, WP_112957196.1, WP_035183690.1, WP_024069675.1, pyk, gap, WP_006384406.1, I6I48_RS17745, WP_038503174.1, WP_020926201.1, WP_054516470.1, I6I48_RS17035, WP_006385899.1, WP_024069818.1, WP_054443903.1, WP_112957300.1, WP_054502256.1, I6I48_RS04305, WP_024068784.1, WP_112957486.1, WP_024070549.1, tpiA, WP_024068619.1, WP_054444581.1, I6I48_RS30205, gpmA, WP_020926756.1, I6I48_RS19880, WP_112957153.1, I6I48_RS05440, WP_112957301.1, ilvN, I6I48_RS10805, WP_112957684.1, eno, WP_112957366.1, I6I48_RS11950, WP_024068484.1, WP_112957352.1, I6I48_RS27375, WP_054442659.1, WP_026383278.1

Subsystem: Glycolysis / Gluconeogenesis